# Cardiolipin Biosynthesis CL(22:5(4Z,7Z,10Z,13Z,16Z)/18:4(6Z,9Z,12Z,15Z)/22:5(7Z,10Z,13Z,16Z,19Z)/18:0) (SMP0708662)

Organism: Rattus norvegicus
Category: Metabolite Pathway / Metabolic

## Description
Cardiolipin (CL) is an important component of the inner mitochondrial membrane where it constitutes about 20% of the total lipid composition. It is essential for the optimal function of numerous enzymes that are involved in mitochondrial energy metabolism (Wikipedia). Cardiolipin biosynthesis occurs mainly in the mitochondria, but there also exists an alternative synthesis route for CDP-diacylglycerol that takes place in the endoplasmic reticulum. This second route may supplement this pathway. All membrane-localized enzymes are coloured dark green in the image. First, dihydroxyacetone phosphate (or glycerone phosphate) from glycolysis is used by the cytosolic enzyme glycerol-3-phosphate dehydrogenase [NAD(+)] to synthesize sn-glycerol 3-phosphate. Second, the mitochondrial outer membrane enzyme glycerol-3-phosphate acyltransferase esterifies an acyl-group to the sn-1 position of sn-glycerol 3-phosphate to form 1-acyl-sn-glycerol 3-phosphate (lysophosphatidic acid or LPA). Third, the enzyme 1-acyl-sn-glycerol-3-phosphate acyltransferase converts LPA into phosphatidic acid (PA or 1,2-diacyl-sn-glycerol 3-phosphate) by esterifying an acyl-group to the sn-2 position of the glycerol backbone. PA is then transferred to the inner mitochondrial membrane to continue cardiolipin synthesis. Fourth, magnesium-dependent phosphatidate cytidylyltransferase catalyzes the conversion of PA into CDP-diacylglycerol. Fifth, CDP-diacylglycerol--glycerol-3-phosphate 3-phosphatidyltransferase synthesizes phosphatidylglycerophosphate (PGP). Sixth, phosphatidylglycerophosphatase and protein-tyrosine phosphatase dephosphorylates PGP to form phosphatidylglycerol (PG). Last, cardiolipin synthase catalyzes the synthesis of cardiolipin by transferring a phosphatidyl group from a second CDP-diacylglycerol to PG. It requires a divalent metal cation cofactor.

## References
PMID 15057822, PMID 22673903, PMID 15489334, PMID 15632090